One subsystem of Path2Models BMID000000141345, a genome-scale metabolic model of Rickettsia rickettsii (strain Iowa): 10 reactions and 8 genes.
The model assigns no subsystems; reactions are grouped by the KEGG pathway of their KEGG reaction, so a group may be only a fragment of its pathway. Arrows are two-way because the pipeline did not curate directions.

1. CDP-diacylglycerol:L-serine 3-phosphatidyltransferase, EC 2.7.8.8
   H(+) + CMP + 3-sn-phosphatidyl-L-serine <=> a CDP-diacylglycerol + L-serine  (intracellular)
   Genes: RrIowa_0394
   KEGG R01800

2. CTP:phosphatidate cytidyltransferase, EC 2.7.7.41
   H(+) + diphosphate(3-) + a CDP-diacylglycerol <=> H(+) + a 1,2-diacylglycerol-3-phosphate + CTP(3-)  (intracellular)
   Genes: RrIowa_0704
   KEGG R01799

3. acyl-CoA:1-acyl-sn-glycerol-3-phosphate 2-O-acyltransferase, EC 2.3.1.51
   a 1,2-diacylglycerol-3-phosphate + CoA <=> 1-acyl-sn-glycerol 3-phosphate + acyl-CoA  (intracellular)
   Genes: RrIowa_0843
   KEGG R02241

4. CDP-diacylglycerol:sn-glycerol-3-phosphate 3-phosphatidyltransferase, EC 2.7.8.5
   H(+) + CMP + 3-(3-sn-phosphatidyl)-sn-glycerol 1-phosphate <=> a CDP-diacylglycerol + sn-glycerol 3-phosphate(2-)  (intracellular)
   Genes: RrIowa_0099
   KEGG R01801

5. sn-Glycerol-3-phosphate:NAD+ 2-oxidoreductase, EC 1.1.1.261, 1.1.1.8, 1.1.1.94
   H(+) + NADH(2-) + glycerone phosphate <=> sn-glycerol 3-phosphate(2-) + NAD(+)  (intracellular)
   Genes: RrIowa_0734
   KEGG R00842

6. sn-Glycerol-3-phosphate:NADP+ 2-oxidoreductase, EC 1.1.1.261, 1.1.1.94
   H(+) + NADPH + glycerone phosphate <=> NADP(+) + sn-glycerol 3-phosphate(2-)  (intracellular)
   Genes: RrIowa_0734
   KEGG R00844

7. Phosphatidylglycerophosphate phosphohydrolase, EC 3.1.3.27
   H2O + 3-(3-sn-phosphatidyl)-sn-glycerol 1-phosphate <=> sn-glycerol 3-phosphate(2-) + phosphate  (intracellular)
   Genes: RrIowa_1368
   KEGG R02029

8. L-1-phosphatidylethanolamine:L-serine phosphatidyltransferase, EC 2.7.8.29
   ethanolamine + 3-sn-phosphatidyl-L-serine <=> sn-glycero-3-phosphoethanolamine zwitterion + L-serine  (intracellular)
   Genes: RrIowa_0393
   KEGG R07376

9. Phsophatidyl-L-serine carboxy-lyase, EC 4.1.1.65
   H(+) + 3-sn-phosphatidyl-L-serine <=> CO(2) + sn-glycero-3-phosphoethanolamine zwitterion  (intracellular)
   Genes: RrIowa_0393
   KEGG R02055

10. 2-Acyl-sn-glycero-3-phosphoethanolamine O-acyltransferase, EC 2.3.1.40
   2-acyl-sn-glycero-3-phosphoethanolamine + acyl-[acyl-carrier protein] <=> sn-glycero-3-phosphoethanolamine zwitterion + holo-[acyl-carrier protein]  (intracellular)
   Genes: RrIowa_1138
   KEGG R04864

Genes: RrIowa_0394, RrIowa_0843, RrIowa_0734, RrIowa_1368, RrIowa_0704, RrIowa_0393, RrIowa_1138, RrIowa_0099

Subsystem: Glycerophospholipid metabolism